Cardiolipin Biosynthesis CL(i-12:0/a-25:0/a-15:0/i-17:0) (SMP0050784, PW051692)

Organism: Homo sapiens
Category: Disease

Summary:
Cardiolipin (CL) is an important component of the inner mitochondrial membrane where it constitutes about 20% of the total lipid composition. It is essential for the optimal function of numerous enzymes that are involved in mitochondrial energy metabolism. (Wikipedia) Cardiolipin biosynthesis occurs mainly in the mitochondria, but there also exists an alternative synthesis route for CDP-diacylglycerol that takes place in the endoplasmic reticulum. This second route may supplement this pathway. All membrane-localized enzymes are coloured dark green in the image. First, dihydroxyacetone phosphate (or glycerone phosphate) from glycolysis is used by the cytosolic enzyme glycerol-3-phosphate dehydrogenase [NAD(+)] to synthesize sn-glycerol 3-phosphate. Second, the mitochondrial outer membrane enzyme glycerol-3-phosphate acyltransferase esterifies an acyl-group to the sn-1 position of sn-glycerol 3-phosphate to form 1-acyl-sn-glycerol 3-phosphate (lysophosphatidic acid or LPA). Third, the enzyme 1-acyl-sn-glycerol-3-phosphate acyltransferase converts LPA into phosphatidic acid (PA or 1,2-diacyl-sn-glycerol 3-phosphate) by esterifying an acyl-group to the sn-2 position of the glycerol backbone. PA is then transferred to the inner mitochondrial membrane to continue cardiolipin synthesis. Fourth, magnesium-dependent phosphatidate cytidylyltransferase catalyzes the conversion of PA into CDP-diacylglycerol. Fifth, CDP-diacylglycerol--glycerol-3-phosphate 3-phosphatidyltransferase synthesizes phosphatidylglycerophosphate (PGP). Sixth, phosphatidylglycerophosphatase and protein-tyrosine phosphatase dephosphorylates PGP to form phosphatidylglycerol (PG). Last, cardiolipin synthase catalyzes the synthesis of cardiolipin by transferring a phosphatidyl group from a second CDP-diacylglycerol to PG. It requires a divalent metal cation cofactor. Newly synthesized cardiolipins undergo remodeling, a process carried out by the enzyme tafazzin. A mutated tafazzin gene disrupts this post-synthetic remodeling and causes Barth syndrome (BTHS), an X-linked human disease (PMID: 16973164). BTHS patients seem to lack acyl specificity and consequently, many potential cardiolipin species can exist (PMID: 16226238).

Steps:
1. NADH + Dihydroxyacetone phosphate + Hydrogen Ion => NAD + Glycerol 3-phosphate; catalyst: Glycerol-3-phosphate dehydrogenase [NAD(+)], cytoplasmic (GPD1)
2. Isododecanoyl-CoA + Glycerol 3-phosphate => Coenzyme A + LPA(i-12:0/0:0); catalyst: Glycerol-3-phosphate acyltransferase 1, mitochondrial (GPAM)
3. LPA(i-12:0/0:0) + Anteisopentacosanoyl-CoA => Coenzyme A + PA(i-12:0/a-25:0); catalyst: 1-acyl-sn-glycerol-3-phosphate acyltransferase epsilon (AGPAT5)
4. PA(i-12:0/a-25:0) + Cytidine triphosphate => CDP-DG(i-12:0/a-25:0) + Pyrophosphate; catalyst: Phosphatidate cytidylyltransferase 2 (CDS2); EC 2.7.7.41
5. CDP-DG(i-12:0/a-25:0) + Glycerol 3-phosphate => Cytidine monophosphate + PGP(i-12:0/a-25:0); catalyst: CDP-diacylglycerol--glycerol-3-phosphate 3-phosphatidyltransferase, mitochondrial (PGS1); EC 2.7.8.5
6. Water + PGP(i-12:0/a-25:0) => PG(i-12:0/a-25:0) + Phosphate; catalyst: Phosphatidylglycerophosphatase and protein-tyrosine phosphatase 1 (PTPMT1)
7. PG(i-12:0/a-25:0) + CDP-DG(a-15:0/i-17:0) => Cytidine monophosphate + CL(i-12:0/a-25:0/a-15:0/i-17:0); catalyst: Cardiolipin synthase (CRLS1)

Linked pathways:
Glycolysis via Dihydroxyacetone phosphate

Proteins:
Phosphatidate cytidylyltransferase 2 (CDS2, O95674); Cardiolipin synthase (CRLS1, Q9UJA2); CDP-diacylglycerol--glycerol-3-phosphate 3-phosphatidyltransferase, mitochondrial (PGS1, Q32NB8); Glycerol-3-phosphate acyltransferase 1, mitochondrial (GPAM, Q9HCL2); Glycerol-3-phosphate dehydrogenase [NAD(+)], cytoplasmic (GPD1, P21695); Phosphatidylglycerophosphatase and protein-tyrosine phosphatase 1 (PTPMT1, Q8WUK0); 1-acyl-sn-glycerol-3-phosphate acyltransferase epsilon (AGPAT5, Q9NUQ2)

Metabolites:
Anteisopentacosanoyl-CoA; CDP-DG(a-15:0/i-17:0); CDP-DG(i-12:0/a-25:0); CL(i-12:0/a-25:0/a-15:0/i-17:0); Coenzyme A; Cytidine monophosphate; Cytidine triphosphate; Dihydroxyacetone phosphate; Glycerol 3-phosphate; Hydrogen Ion; Isododecanoyl-CoA; LPA(i-12:0/0:0); NAD; NADH; PA(i-12:0/a-25:0); PG(i-12:0/a-25:0); PGP(i-12:0/a-25:0); Phosphate; Pyrophosphate; Water

References:
PMID 16678169, PMID 21173190, PMID 22409430, PMID 18238778, PMID 16460752, PMID 24549054, PMID 7772607, PMID 14702039, PMID 17974005